Organism: Bos taurus
Category: Metabolic
Propagated by homology from PW043887

Summary
A triglyceride (TG, triacylglycerol, TAG, or triacylglyceride) is an ester derived from glycerol and three fatty acids. Triglycerides are the main constituents of body fat in humans and other animals, as well as vegetable fat. They are also present in the blood to enable the bidirectional transference of adipose fat and blood glucose from the liver, and are a major component of human skin oils. (Wikipedia) De novo biosynthesis of triglycerides is also known as the phosphatidic acid pathway, and it is mainly associated with the liver and adipose tissue. All membrane-localized enzymes are coloured dark green in the image. First, dihydroxyacetone phosphate (or glycerone phosphate) from glycolysis is used by the cytosolic enzyme glycerol-3-phosphate dehydrogenase [NAD(+)] to synthesize sn-glycerol 3-phosphate. Second, the mitochondrial outer membrane enzyme glycerol-3-phosphate acyltransferase esterifies an acyl-group to the sn-1 position of sn-glycerol 3-phosphate to form 1-acyl-sn-glycerol 3-phosphate (lysophosphatidic acid or LPA). The next three steps are localized to the endoplasmic reticulum membrane. The enzyme 1-acyl-sn-glycerol-3-phosphate acyltransferase converts LPA into phosphatidic acid (1,2-diacyl-sn-glycerol 3-phosphate) by esterifying an acyl-group to the sn-2 position of the glycerol backbone. Next, magnesium-dependent phosphatidate phosphatase catalyzes the conversion of phosphatidic acid into diacylglycerol. Last, the enzyme diacylglycerol O-acyltransferase synthesizes triacylglycerol from diacylglycerol and a fatty acyl-CoA.

Reactions among these elements
1. Dihydroxyacetone phosphate + NADH => Glycerol 3-phosphate + NAD; catalysed by Glycerol-3-phosphate dehydrogenase [NAD(+)], cytoplasmic (GPD1)
2. Isotetracosanoyl-CoA + Glycerol 3-phosphate => Coenzyme A + LysoPA(i-24:0/0:0); catalysed by Glycerol-3-phosphate acyltransferase (GNPAT)
3. LysoPA(i-24:0/0:0) + Isododecanoyl-CoA => Coenzyme A + PA(i-24:0/i-12:0); catalysed by 1-Acyl-sn-glycerol-3-phosphate acyltransferase (AGPAT1)
4. PA(i-24:0/i-12:0) + Water => DG(i-24:0/i-12:0/0:0) + Phosphate; catalysed by Phosphatidate phosphatase
5. DG(i-24:0/i-12:0/0:0) + Docosanoyl-CoA => TG(i-24:0/i-12:0/22:0) + Coenzyme A; catalysed by Diacylglycerol O-acyltransferase

Proteins
Glycerol-3-phosphate dehydrogenase [NAD(+)], cytoplasmic (GPD1, Q5EA88)

Metabolites
Coenzyme A; DG(i-24:0/i-12:0/0:0); Dihydroxyacetone phosphate; Docosanoyl-CoA; Glycerol 3-phosphate; Hydrogen Ion; Isododecanoyl-CoA; Isotetracosanoyl-CoA; LysoPA(i-24:0/0:0); NAD; NADH; PA(i-24:0/i-12:0); Phosphate; TG(i-24:0/i-12:0/22:0); Water

Pathway: De Novo Triacylglycerol Biosynthesis TG(i-24:0/i-12:0/22:0) (PW167797)